Valine, leucine and isoleucine degradation in Shigella flexneri 2a str. 301
Subsystem of 198214.7 (emmamglass/ProbioticsAndWomensHealth), a genome-scale metabolic model of Shigella flexneri 2a str. 301. It holds 16 reactions and 15 genes.
The model file names no subsystems; reactions are grouped by the subsystem or pathway that their identifiers have in BiGG, VMH, KEGG or MetaCyc, so a group may be only a fragment of its pathway.
Gene identifiers with a prefix, such as dex:HWD60_13890, appear to be sequence matches in KEGG and can belong to other species.

1. (S)-3-Hydroxyisobutyryl-CoA hydro-lyase, EC 4.2.1.17
   Methacrylyl-CoA + H2O ⇌ (S)-3-Hydroxyisobutyryl-CoA  (cytosol)
   Genes: dex:HWD60_13890 or sfl:SF2419 or sfl:SF3922

2. Unsaturated Acyl-Coa Hydratase, EC 4.2.1.17
   2-methyl-3-hydroxy-butyryl-CoA ⇌ Tiglyl-CoA + H2O  (cytosol)
   Genes: dex:HWD60_13890 or sfl:SF2419 or sfl:SF3922

3. 3-Hydroxy-2-methylpropanoate:NAD+ oxidoreductase, EC 1.1.1.31, 1.1.1.35
   (2R)-3-hydroxy-2-methylpropanoate + NAD ⇌ (2S)-2-methyl-3-oxopropanoate + NADH + H+  (cytosol)
   Genes: sro:Sros_6151 or msed:E3O41_10705 or sfl:SF2419 or sfl:SF3922 or ppul:RO07_00870

4. Isovaleryl-Coa Dehydrogenase, EC 1.3.8.4, 1.3.99.10, 1.3.99.3
   Isovaleryl-CoA + FAD ⇌ FADH2 + Dimethylacryloyl-CoA  (cytosol)
   Genes: boz:DBV39_08730 or src:M271_48980

5. Enoyl-Coa Hydratase, 3-Hydroxyisovaleryl-Coa Forming, EC 4.2.1.17
   Dimethylacryloyl-CoA + H2O ⇌ 3-Hydroxyisovaleryl-CoA  (cytosol)
   Genes: dex:HWD60_13890 or sfl:SF2419 or sfl:SF3922

6. (2S,3S)-3-hydroxy-2-methylbutanoyl-CoA:NAD+ oxidoreductase, EC 1.1.1.178, 1.1.1.35
   NAD + 2-methyl-3-hydroxy-butyryl-CoA ⇌ 2-Methylacetoacetyl-CoA + NADH + H+  (cytosol)
   Genes: sfl:SF2419 or sfl:SF3922

7. Acetyl-Coa C-Acyltransferase, EC 2.3.1.16, 2.3.1.9
   CoA + 2-Methylacetoacetyl-CoA ⇌ Acetyl-CoA + Propionyl-CoA  (cytosol)
   Genes: sfl:SF3921 or sfl:SF2420

8. (R)-Methylmalonyl-Coa Coa-Carbonylmutase, EC 5.4.99.2
   L-methylmalonyl-CoA ⇌ Succinyl-CoA  (cytosol)
   Genes: sfl:SF2902

9. Valine Transaminase, EC 2.6.1.42, 2.6.1.6
   2-Oxoglutarate + L-Valine ⇌ L-Glutamate + 3-Methyl-2-oxobutanoate  (cytosol)
   Genes: sfl:SF3845

10. Isoleucine Transaminase, EC 2.6.1.42
   L-Isoleucine + 2-Oxoglutarate ⇌ L-Glutamate + 3MOP  (cytosol)
   Genes: sfl:SF3845

11. BRANCHED-CHAINAMINOTRANSFERLEU-RXN, EC 2.6.1.42, 2.6.1.6, 2.6.1.67
   L-Leucine + 2-Oxoglutarate ⇌ 4MOP + L-Glutamate  (cytosol)
   Genes: sfl:SF3845

12. L-3-Amino-isobutanoate:2-oxoglutarate aminotransferase, EC 2.6.1.22
   L-3-Amino-isobutyrate + 2-Oxoglutarate ⇌ 3-Oxo-2-methylpropanoate + L-Glutamate  (cytosol)
   Genes: sfl:SF2689 or ecv:APECO1_3858

13. 3-methyl-2-oxobutanoate dehydrogenase, 4-Methyl-2-oxopentanoate transforming, EC 1.2.4.4
   TPP + H+ + 4MOP ⇌ 3-Methyl-1-hydroxybutyl-TPP + CO2  (cytosol)
   Genes: phm:PSMK_10410

14. 3-methyl-2-oxobutanoate dehydrogenase, 3-Methyl-2-oxopentanoate transforming, EC 1.2.4.4
   TPP + H+ + 3MOP ⇌ 2-Methyl-1-hydroxybutyl-TPP + CO2  (cytosol)
   Genes: phm:PSMK_10410

15. 3-methyl-2-oxobutanoate dehydrogenase, EC 1.2.4.4
   TPP + H+ + 3-Methyl-2-oxobutanoate ⇌ CO2 + 2-Methyl-1-hydroxypropyl-TPP  (cytosol)
   Genes: phm:PSMK_10410

16. 3-methyl-2-oxobutanoate dehydrogenase, 2-Methyl-1-hydroxypropyl-ThPP transforming, EC 1.2.4.4
   2-Methyl-1-hydroxypropyl-TPP + Lipoamide ⇌ TPP + S-(2-Methylpropionyl)-dihydrolipoamide  (cytosol)
   Genes: phm:PSMK_10410

Genes: dex:HWD60_13890, sfl:SF2419, sfl:SF3922, sro:Sros_6151, msed:E3O41_10705, ppul:RO07_00870, boz:DBV39_08730, src:M271_48980, sfl:SF2902, sfl:SF3845, sfl:SF3921, sfl:SF2420, sfl:SF2689, ecv:APECO1_3858, phm:PSMK_10410